Nucleotide salvage pathway in Staphylococcus aureus M1248
Subsystem of AGORA2 Staphylococcus aureus M1248, a genome-scale metabolic model of Staphylococcus aureus M1248, version 2.01. It holds 4 reactions and 4 genes.

reaction | equation | compartment | EC | gene rule | PMID
Adenine Phosphoribosyltransferase | Adenine + 5-Phospho-alpha-D-ribose 1-diphosphate -> AMP + Diphosphate | cytosol | 2.4.2.7, 2.4.2.8 | U7C_RS11605 | -
Guanine Phosphoribosyltransferase | Guanine + 5-Phospho-alpha-D-ribose 1-diphosphate -> GMP + Diphosphate | cytosol | 2.4.2.22, 2.4.2.7, 2.4.2.8 | U7C_RS06205 | -
Hypoxanthine Phosphoribosyltransferase (Hypoxanthine) | Hypoxanthine + 5-Phospho-alpha-D-ribose 1-diphosphate -> IMP + Diphosphate | cytosol | 2.4.2.8 | U7C_RS06205 | -
uracil phosphoribosyltransferase | 5-Phospho-alpha-D-ribose 1-diphosphate + uracil -> Diphosphate + UMP | cytosol | 2.4.2.9 | U7C_RS09435 and (U7C_RS09435 or U7C_RS14270) | -